1155766.14 (emmamglass/PATHGENN): Fatty acid biosynthesis
Organism: Enterococcus faecium Aus0004
41 reactions and 15 genes.
The model file names no subsystems; reactions are grouped by the subsystem or pathway that their identifiers have in BiGG, VMH, KEGG or MetaCyc, so a group may be only a fragment of its pathway.
Gene identifiers with a prefix, such as efc:EFAU004_01318, appear to be sequence matches in KEGG and can belong to other species.

reaction | equation | compartment | EC | gene rule | PMID
rxn31323_c: Fatty-Acid Synthase | (R)-3-Hydroxyoctanoyl-[acyl-carrier protein] ⇌ (2E)-Octenoyl-[acp] + H2O | cytosol | 2.3.1.85, 2.3.1.86, 4.2.1.58 | efc:EFAU004_01318 or efc:EFAU004_01025 | -
rxn34718_c: Enoyl-[Acyl-Carrier-Protein] Reductase (Nadph) (N-C8:0) | NADPH + H+ + (2E)-Octenoyl-[acp] ⇌ Octanoyl-ACP + NADP | cytosol | 1.3.1.10, 1.3.1.39, 2.3.1.85 | efc:EFAU004_01026 | -
rxn25746_c: Trans Oct-2-Enoyl-[Acp] Reductase | NAD + Octanoyl-ACP ⇌ NADH + H+ + (2E)-Octenoyl-[acp] | cytosol | 1.3.1.9, 2.3.1.86 | efc:EFAU004_01026 | -
rxn38486_c: 3-oxo-decanoyl-[acyl-carrier protein] synthase | Octanoyl-ACP + Malonyl-acyl-carrierprotein- ⇌ CO2 + 3-oxodecanoyl-acp + ACP | cytosol | 2.3.1.179, 2.3.1.180, 2.3.1.41 | efc:EFAU004_01320 | -
rxn31255_c: (3R)-3-Hydroxydecanoyl-[acyl-carrier-protein]:NADP+ oxidoreductase | NADP + (R)-3-Hydroxydecanoyl-[acyl-carrier protein] ⇌ 3-oxodecanoyl-acp + NADPH + H+ | cytosol | 1.1.1.100, 2.3.1.85, 2.3.1.86 | efc:EFAU004_00167 or mpli:E1742_00135 or efc:EFAU004_01321 or ppla:BBI15_04045 | -
rxn30156_c: FabD | Malonyl-CoA + ACP + H+ ⇌ Malonyl-acyl-carrierprotein- + CoA | cytosol | 2.3.1.39, 2.3.1.85, 2.3.1.86 | efc:EFAU004_01322 or efc:EFAU004_00345 | -
rxn38482_c: 3-oxo-hexanoyl-[acyl-carrier protein] synthase | Butyryl-ACP + Malonyl-acyl-carrierprotein- ⇌ CO2 + 3-Oxohexanoyl-[acp] + ACP | cytosol | 2.3.1.179, 2.3.1.180, 2.3.1.41 | efc:EFAU004_01320 | -
rxn38484_c: 3-Hydroxyhexanoyl-[Acyl-Carrier Protein] Reductase | NADP + D-3-Hydroxyhexanoyl-[acp] ⇌ 3-Oxohexanoyl-[acp] + NADPH | cytosol | 1.1.1.100, 2.3.1.85, 2.3.1.86 | efc:EFAU004_00167 or mpli:E1742_00135 or efc:EFAU004_01321 or ppla:BBI15_04045 | -
rxn31276_c: 3-oxoacyl-[acyl-carrier-protein] synthase | Myristoyl-ACP + Malonyl-acyl-carrierprotein- ⇌ CO2 + 3-oxohexadecanoyl-acp + ACP | cytosol | 2.3.1.179, 2.3.1.180, 2.3.1.41 | efc:EFAU004_01320 | -
rxn31257_c: (3R)-3-Hydroxypalmitoyl-[acyl-carrier-protein]:NADP+ oxidoreductase | NADP + 2 H+ + R-3-hydroxypalmitoyl-acyl-carrierprotein- ⇌ 3-oxohexadecanoyl-acp + NADPH | cytosol | 1.1.1.100, 2.3.1.85, 2.3.1.86 | efc:EFAU004_00167 or mpli:E1742_00135 or efc:EFAU004_01321 or ppla:BBI15_04045 | -
rxn38490_c: Beta-Ketoacyl-Acp Synthetase | Dodecanoyl-ACP + Malonyl-acyl-carrierprotein- ⇌ CO2 + 3-oxotetradecanoyl-acp + ACP | cytosol | 2.3.1.179, 2.3.1.180, 2.3.1.41 | efc:EFAU004_01320 | -
rxn38492_c: 3-Oxo-Meristoyl-[Acyl-Carrier Protein] Reductase | NADP + HMA ⇌ 3-oxotetradecanoyl-acp + NADPH | cytosol | 1.1.1.100, 2.3.1.85, 2.3.1.86 | efc:EFAU004_00167 or mpli:E1742_00135 or efc:EFAU004_01321 or ppla:BBI15_04045 | -
rxn38485_c: 3-oxo-octanoyl-[acyl-carrier protein] synthase | H+ + Hexanoyl-ACP + Malonyl-acyl-carrierprotein- ⇌ CO2 + 3-oxooctanoyl-acp + ACP | cytosol | 2.3.1.179, 2.3.1.180, 2.3.1.41 | efc:EFAU004_01320 | -
rxn31256_c: (3R)-3-Hydroxyoctanoyl-[acyl-carrier-protein]:NADP+ oxidoreductase | NADP + (R)-3-Hydroxyoctanoyl-[acyl-carrier protein] ⇌ 3-oxooctanoyl-acp + NADPH + H+ | cytosol | 1.1.1.100, 2.3.1.85, 2.3.1.86 | efc:EFAU004_00167 or mpli:E1742_00135 or efc:EFAU004_01321 or ppla:BBI15_04045 | -
rxn37965_c: Acetoacetyl-[Acyl-Carrier Protein] Synthase | Acetyl-ACP + Malonyl-acyl-carrierprotein- ⇌ CO2 + Acetoacetyl-ACP + ACP | cytosol | 2.3.1.179, 2.3.1.180, 2.3.1.41 | efc:EFAU004_01320 | -
rxn31254_c: (3R)-3-Hydroxybutanoyl-[acyl-carrier protein]:NADP+ oxidoreductase | NADP + (R)-3-Hydroxybutanoyl-[acyl-carrier protein] ⇌ Acetoacetyl-ACP + NADPH | cytosol | 1.1.1.100, 2.3.1.85, 2.3.1.86 | efc:EFAU004_00167 or mpli:E1742_00135 or efc:EFAU004_01321 or ppla:BBI15_04045 | -
rxn38487_c: 3-oxo-dodecanoyl-[acyl-carrier protein] synthase | Decanoyl-ACP + Malonyl-acyl-carrierprotein- ⇌ CO2 + 3-oxododecanoyl-acp + ACP | cytosol | 2.3.1.179, 2.3.1.180, 2.3.1.41 | efc:EFAU004_01320 | -
rxn38489_c: 3-Oxo-Dodecanoyl-[Acyl-Carrier Protein] Reductase | NADP + D-3-Hydroxydodecanoyl-[acp] ⇌ 3-oxododecanoyl-acp + NADPH | cytosol | 1.1.1.100, 2.3.1.85, 2.3.1.86 | efc:EFAU004_00167 or mpli:E1742_00135 or efc:EFAU004_01321 or ppla:BBI15_04045 | -
rxn30096_c: 3-Oxoacyl-[Acyl-Carrier-Protein] Synthase Homolog | H+ + hexadecanoyl-acp + Malonyl-acyl-carrierprotein- ⇌ 3-Oxostearoyl-[acp] + CO2 + ACP | cytosol | 2.3.1.-, 2.3.1.179, 2.3.1.41 | efc:EFAU004_01320 | -
rxn34727_c: Fatty-Acyl-Acp Hydrolase (N-C8:0) | H2O + Octanoyl-ACP ⇌ octanoate + H+ + ACP | cytosol | 3.1.2.-, 3.1.2.14 | efc:EFAU004_02212 | -
rxn34719_c: Fatty-Acyl-Acp Hydrolase (N-C10:0) | H2O + Decanoyl-ACP ⇌ Decanoate + H+ + ACP | cytosol | 3.1.2.-, 3.1.2.14 | efc:EFAU004_02212 | -
rxn37968_c: 3.1.2.21-RXN | H2O + Dodecanoyl-ACP ⇌ ddca + H+ + ACP | cytosol | 3.1.2.14, 3.1.2.21 | efc:EFAU004_02212 | -
rxn31322_c: Fatty-Acid Synthase | D-3-Hydroxyhexanoyl-[acp] ⇌ (2E)-Hexenoyl-[acp] + H2O | cytosol | 2.3.1.85, 2.3.1.86, 4.2.1.58 | efc:EFAU004_01318 or efc:EFAU004_01025 | -
rxn34717_c: Enoyl-[Acyl-Carrier-Protein] Reductase (Nadph) (N-C6:0) | NADPH + H+ + (2E)-Hexenoyl-[acp] ⇌ Hexanoyl-ACP + NADP | cytosol | 1.3.1.10, 1.3.1.39, 2.3.1.85 | efc:EFAU004_01026 | -
rxn25745_c: Trans Hex-2-Enoyl-[Acp]-Reductase | NAD + Hexanoyl-ACP ⇌ NADH + H+ + (2E)-Hexenoyl-[acp] | cytosol | 1.3.1.9, 2.3.1.86 | efc:EFAU004_01026 | -
rxn31324_c: Fatty-Acid Synthase | (R)-3-Hydroxydecanoyl-[acyl-carrier protein] ⇌ (2E)-Decenoyl-[acp] + H2O + H+ | cytosol | 2.3.1.85, 2.3.1.86, 4.2.1.58 | efc:EFAU004_01318 or efc:EFAU004_01025 | -
rxn31272_c: 2enoyl-acp reductase (c10:0) | Decanoyl-ACP + NAD ⇌ NADH + 2 H+ + (2E)-Decenoyl-[acp] | cytosol | 1.3.1.9, 2.3.1.86 | efc:EFAU004_01026 | -
rxn34709_c: Enoyl-[Acyl-Carrier-Protein] Reductase (Nadph) (N-C10:0) | NADPH + 2 H+ + (2E)-Decenoyl-[acp] ⇌ NADP + Decanoyl-ACP | cytosol | 1.3.1.10, 2.3.1.85 | efc:EFAU004_01026 | -
rxn31321_c: Crotonoyl-[Acyl-Carrier-Protein] Hydratase | (R)-3-Hydroxybutanoyl-[acyl-carrier protein] ⇌ But-2-enoyl-[acyl-carrier protein] + H2O | cytosol | 4.2.1.58 | efc:EFAU004_01318 or efc:EFAU004_01025 | -
rxn31253_c: 2enoyl-acp reductase (c4:0) | Butyryl-ACP + NAD ⇌ NADH + 2 H+ + But-2-enoyl-[acyl-carrier protein] | cytosol | 1.3.1.9, 2.3.1.86 | efc:EFAU004_01026 | -
rxn34716_c: Enoyl-[Acyl-Carrier-Protein] Reductase (Nadph) (N-C4:0) | NADPH + 2 H+ + But-2-enoyl-[acyl-carrier protein] ⇌ NADP + Butyryl-ACP | cytosol | 1.3.1.10 | efc:EFAU004_01026 | -
rxn31325_c: Fatty-Acid Synthase | D-3-Hydroxydodecanoyl-[acp] ⇌ (2E)-Dodecenoyl-[acp] + H2O | cytosol | 2.3.1.85, 2.3.1.86, 4.2.1.58 | efc:EFAU004_01318 or efc:EFAU004_01025 | -
rxn25749_c: Trans Dodec-2-Enoyl-[Acp] Reductase | Dodecanoyl-ACP + NAD ⇌ NADH + 2 H+ + (2E)-Dodecenoyl-[acp] | cytosol | 1.3.1.9, 2.3.1.86 | efc:EFAU004_01026 | -
rxn34710_c: Enoyl-[Acyl-Carrier-Protein] Reductase (Nadph) (N-C12:0) | NADPH + 2 H+ + (2E)-Dodecenoyl-[acp] ⇌ NADP + Dodecanoyl-ACP | cytosol | 1.3.1.10, 1.3.1.39, 2.3.1.85 | efc:EFAU004_01026 | -
rxn31326_c: Fatty-Acid Synthase | HMA ⇌ (2E)-Tetradecenoyl-[acp] + H2O | cytosol | 2.3.1.85, 2.3.1.86, 4.2.1.59 | efc:EFAU004_01318 or efc:EFAU004_01025 | -
rxn31275_c: C-acyltransferase(decarboxylating, oxoacyl- and enoyl-reducing) | Myristoyl-ACP + NAD ⇌ NADH + 2 H+ + (2E)-Tetradecenoyl-[acp] | cytosol | 1.3.1.9, 2.3.1.86 | efc:EFAU004_01026 | -
rxn30116_c: C-acyltransferase(decarboxylating, oxoacyl- and enoyl-reducing and | NADP + Myristoyl-ACP ⇌ NADPH + 2 H+ + (2E)-Tetradecenoyl-[acp] | cytosol | 1.3.1.10, 2.3.1.85 | efc:EFAU004_01026 | -
rxn31327_c: Fatty-Acid Synthase | R-3-hydroxypalmitoyl-acyl-carrierprotein- + 2 H+ ⇌ (2E)-Hexadecenoyl-[acp] + H2O | cytosol | 2.3.1.85, 2.3.1.86, 4.2.1.61 | efc:EFAU004_01318 or efc:EFAU004_01025 | -
rxn31887_c: Hexadecanoyl-[Acyl-Carrier Protein:Malonyl-Coa | NADPH + H+ + (2E)-Hexadecenoyl-[acp] ⇌ hexadecanoyl-acp + NADP | cytosol | 1.3.1.10, 2.3.1.85 | efc:EFAU004_01026 | -
rxn31277_c: 2enoyl-acp reductase (c16:0) | NAD + hexadecanoyl-acp ⇌ NADH + H+ + (2E)-Hexadecenoyl-[acp] | cytosol | 1.3.1.9, 2.3.1.86 | efc:EFAU004_01026 | -
rxn38011_c: ACCOACr | ATP + Acetyl-CoA + H2CO3 → ADP + Phosphate + H+ + Malonyl-CoA | cytosol | 6.4.1.2 | efc:EFAU004_01316 or efc:EFAU004_01317 or efc:EFAU004_01315 or efc:EFAU004_01319 | -